Nitrogen cycle - Halobaculum rubrum
KEGG pathway hrm01310
Organism: Halobaculum rubrum (Prokaryotes > Archaea > Methanobacteriota > Halobaculum)
The steps and any description are KEGG's general ones. This genome's genes are matched to them by orthology.
Class: Pathway map

[Reactions]
Nitrite => Nitric oxide. Nitric oxide + H2O + Ferricytochrome c <=> Nitrite + Ferrocytochrome c + H+ (R00783, EC 1.7.2.1). Catalysed by nitrite reductase (NO-forming): nirK (K6T25_13625).
Nitrite => Nitric oxide. Nitric oxide + H2O + Oxidized azurin <=> Nitrite + Reduced azurin + H+ (R00785, EC 1.7.2.1). Catalysed by nitrite reductase (NO-forming): nirK.
Nitric oxide => Nitrous oxide. 2 Nitric oxide + 2 Ferrocytochrome c + 2 H+ <=> Nitrous oxide + 2 Ferricytochrome c + H2O (R00294, EC 1.7.2.5). Catalysed by nitric oxide reductase subunit B: K6T25_13620.
Nitrite => Ammonia. Ammonia + 2 H2O + 6 Oxidized ferredoxin <=> Nitrite + 6 Reduced ferredoxin + 6 H+ (R00790, EC 1.7.7.1). Catalysed by ferredoxin-nitrite reductase: K6T25_09630.
